One subsystem of CC (cumbof/muODE), a genome-scale metabolic model of an organism or community that the file does not name: 39 reactions and 4 genes.

reaction | equation | compartment | EC | gene rule | PMID
ATP:D-fructose 6-phosphotransferase | ATP + D-Fructose → H+ + ADP + D-fructose-6-phosphate | cytosol | 2.7.1.1, 2.7.1.2 | CP102277_1_2182 | -
alpha,alpha-Trehalose-6-phosphate phosphoglucohydrolase | H2O + Trehalose 6-phosphate → D-Glucose + D-glucose-6-phosphate | cytosol | 3.2.1.93 | CP102277_1_1142 or CP102277_1_2875 or CP102277_1_2978 | -
ATP:D-glucose 6-phosphotransferase | D-Glucose + ATP → H+ + ADP + D-glucose-6-phosphate | cytosol | 2.7.1.1, 2.7.1.2 | CP102277_1_2182 | -
ITP:D-glucose 6-phosphotransferase | D-Glucose + ITP → H+ + D-glucose-6-phosphate + IDP | cytosol | 2.7.1.1, 2.7.1.2 | CP102277_1_2182 | -
dATP:D-glucose 6-phosphotransferase | D-Glucose + dATP → H+ + D-glucose-6-phosphate + dADP | cytosol | 2.7.1.1, 2.7.1.2 | CP102277_1_2182 | -
ITP:D-fructose 6-phosphotransferase | ITP + D-Fructose → H+ + IDP + D-fructose-6-phosphate | cytosol | 2.7.1.1, 2.7.1.2 | CP102277_1_2182 | -
dATP:D-fructose 6-phosphotransferase | D-Fructose + dATP → H+ + D-fructose-6-phosphate + dADP | cytosol | 2.7.1.1, 2.7.1.2 | CP102277_1_2182 | -
ATP:D-mannose 6-phosphotransferase | ATP + D-Mannose → H+ + ADP + D-mannose-6-phosphate | cytosol | 2.7.1.1, 2.7.1.2 | CP102277_1_2182 | -
ITP:D-mannose 6-phosphotransferase | ITP + D-Mannose → H+ + IDP + D-mannose-6-phosphate | cytosol | 2.7.1.1, 2.7.1.2 | CP102277_1_2182 | -
dATP:D-mannose 6-phosphotransferase | dATP + D-Mannose → H+ + dADP + D-mannose-6-phosphate | cytosol | 2.7.1.1, 2.7.1.2 | CP102277_1_2182 | -
ATP:D-glucosamine 6-phosphotransferase | ATP + GLUM → H+ + ADP + D-Glucosamine phosphate | cytosol | 2.7.1.1, 2.7.1.2 | CP102277_1_2182 | -
ITP:D-glucosamine 6-phosphotransferase | ITP + GLUM → H+ + IDP + D-Glucosamine phosphate | cytosol | 2.7.1.1, 2.7.1.2 | CP102277_1_2182 | -
dATP:D-glucosamine 6-phosphotransferase | dATP + GLUM → H+ + D-Glucosamine phosphate + dADP | cytosol | 2.7.1.1, 2.7.1.2 | CP102277_1_2182 | -
ATP:D-hexose 6-phosphotransferase | ATP + D-Hexose → ADP + D-Hexose 6-phosphate | cytosol | 2.7.1.1, 2.7.1.2 | CP102277_1_2182 | -
ITP:D-hexose 6-phosphotransferase | ITP + D-Hexose → IDP + D-Hexose 6-phosphate | cytosol | 2.7.1.1, 2.7.1.2 | CP102277_1_2182 | -
dATP:D-hexose 6-phosphotransferase | dATP + D-Hexose → dADP + D-Hexose 6-phosphate | cytosol | 2.7.1.1, 2.7.1.2 | CP102277_1_2182 | -
ATP:D-hexose 6-phosphotransferase | ATP + Sorbitol → H+ + ADP + Sorbitol 6-phosphate | cytosol | 2.7.1.1, 2.7.1.2 | CP102277_1_2182 | -
ITP:D-hexose 6-phosphotransferase | ITP + Sorbitol → H+ + IDP + Sorbitol 6-phosphate | cytosol | 2.7.1.1, 2.7.1.2 | CP102277_1_2182 | -
dATP:D-hexose 6-phosphotransferase | dATP + Sorbitol → H+ + dADP + Sorbitol 6-phosphate | cytosol | 2.7.1.1, 2.7.1.2 | CP102277_1_2182 | -
ITP:D-glucose 6-phosphotransferase | ITP + ALPHA-D-GLUCOSE → H+ + IDP + 6-O-phosphonato-alpha-D-glucopyranose | cytosol | 2.7.1.1, 2.7.1.2 | CP102277_1_2182 | -
R06113 | H2O + Trehalose 6-phosphate → beta-D-Glucose + beta-D-Glucose 6-phosphate | cytosol | 3.2.1.93 | CP102277_1_1142 or CP102277_1_2875 or CP102277_1_2978 | -
ATP:beta-D-glucose 6-phosphotransferase | beta-D-Glucose + ATP → H+ + ADP + beta-D-Glucose 6-phosphate | cytosol | 2.7.1.1, 2.7.1.2 | CP102277_1_2182 | -
ITP:D-glucose 6-phosphotransferase | beta-D-Glucose + ITP → H+ + IDP + beta-D-Glucose 6-phosphate | cytosol | 2.7.1.1, 2.7.1.2 | CP102277_1_2182 | -
dATP:D-glucose 6-phosphotransferase | beta-D-Glucose + dATP → H+ + dADP + beta-D-Glucose 6-phosphate | cytosol | 2.7.1.1, 2.7.1.2 | CP102277_1_2182 | -
ATP:D-fructose 6-phosphotransferase | ATP + D-Fructose → H+ + ADP + 6-O-phosphonato-beta-D-fructofuranose | cytosol | 2.7.1.1, 2.7.1.2 | CP102277_1_2182 | -
ITP:D-fructose 6-phosphotransferase | ITP + D-Fructose → H+ + IDP + 6-O-phosphonato-beta-D-fructofuranose | cytosol | 2.7.1.1, 2.7.1.2 | CP102277_1_2182 | -
dATP:D-glucose 6-phosphotransferase | dATP + ALPHA-D-GLUCOSE → H+ + dADP + 6-O-phosphonato-alpha-D-glucopyranose | cytosol | 2.7.1.1, 2.7.1.2 | CP102277_1_2182 | -
dATP:D-fructose 6-phosphotransferase | D-Fructose + dATP → H+ + dADP + 6-O-phosphonato-beta-D-fructofuranose | cytosol | 2.7.1.1, 2.7.1.2 | CP102277_1_2182 | -
ATP:D-mannose 6-phosphotransferase | ATP + ALPHA-D-MANNOSE → H+ + ADP + D-mannose-6-phosphate | cytosol | 2.7.1.1, 2.7.1.2 | CP102277_1_2182 | -
ATP:D-mannose 6-phosphotransferase | ATP + beta-D-Mannose → H+ + ADP + D-mannose-6-phosphate | cytosol | 2.7.1.1, 2.7.1.2 | CP102277_1_2182 | -
ITP:D-mannose 6-phosphotransferase | ITP + ALPHA-D-MANNOSE → H+ + IDP + D-mannose-6-phosphate | cytosol | 2.7.1.1, 2.7.1.2 | CP102277_1_2182 | -
ITP:D-mannose 6-phosphotransferase | ITP + beta-D-Mannose → H+ + IDP + D-mannose-6-phosphate | cytosol | 2.7.1.1, 2.7.1.2 | CP102277_1_2182 | -
dATP:D-mannose 6-phosphotransferase | dATP + ALPHA-D-MANNOSE → H+ + dADP + D-mannose-6-phosphate | cytosol | 2.7.1.1, 2.7.1.2 | CP102277_1_2182 | -
dATP:D-mannose 6-phosphotransferase | dATP + beta-D-Mannose → H+ + dADP + D-mannose-6-phosphate | cytosol | 2.7.1.1, 2.7.1.2 | CP102277_1_2182 | -
ATP:alpha-D-glucose 6-phosphotransferase | ATP + ALPHA-D-GLUCOSE → H+ + ADP + 6-O-phosphonato-alpha-D-glucopyranose | cytosol | 2.7.1.1, 2.7.1.2 | CP102277_1_2182 | -
ATP:D-glucosamine 6-phosphotransferase | ATP + beta-D-Glucosamine → H+ + ADP + D-Glucosamine phosphate | cytosol | 2.7.1.1, 2.7.1.2 | CP102277_1_2182 | -
ITP:D-glucosamine 6-phosphotransferase | ITP + beta-D-Glucosamine → H+ + IDP + D-Glucosamine phosphate | cytosol | 2.7.1.1, 2.7.1.2 | CP102277_1_2182 | -
dATP:D-glucosamine 6-phosphotransferase | dATP + beta-D-Glucosamine → H+ + D-Glucosamine phosphate + dADP | cytosol | 2.7.1.1, 2.7.1.2 | CP102277_1_2182 | -
ATP:D-fructose 6-phosphotransferase | ATP + FRUCTOSE → H+ + ADP + 6-O-phosphonato-beta-D-fructofuranose | cytosol | 2.7.1.1, 2.7.1.2 | CP102277_1_2182 | -

Genes: CP102277_1_2182, CP102277_1_1142, CP102277_1_2875, CP102277_1_2978

Subsystem: trehalose degradation I (low osmolarity)